A KEGG organism pathway
Organism: Corynebacterium variabile (Prokaryotes > Bacteria > Actinomycetota > Corynebacterium)
Projected from a reference pathway through KEGG orthologs, so not all of it need apply to this organism.

## Reaction sequence 1
1) ADP => dADP. dADP + Thioredoxin disulfide + H2O <=> Thioredoxin + ADP (R02017, EC 1.17.4.1). Catalysed by ribonucleoside-diphosphate reductase alpha chain: nrdE1 (CVAR_0218), nrdE2 (CVAR_0720); ribonucleoside-diphosphate reductase beta chain: nrdF1 (CVAR_0222), nrdF2 (CVAR_0722), nrdF3 (CVAR_0850).
2) dADP <=> dATP. ATP + dADP <=> ADP + dATP (R01137, EC 2.7.4.6). Catalysed by nucleoside-diphosphate kinase: ndk (CVAR_0918).
3) New starting compound: GDP => dGDP. dGDP + Thioredoxin disulfide + H2O <=> GDP + Thioredoxin (R02019, EC 1.17.4.1). Catalysed by ribonucleoside-diphosphate reductase alpha chain: nrdE1, nrdE2; ribonucleoside-diphosphate reductase beta chain: nrdF1, nrdF2, nrdF3.
4) dGDP <=> dGTP. ATP + dGDP <=> ADP + dGTP (R01857, EC 2.7.4.6). Catalysed by nucleoside-diphosphate kinase: ndk.
5) New starting compound: CDP => dCDP. dCDP + Thioredoxin disulfide + H2O <=> Thioredoxin + CDP (R02024, EC 1.17.4.1). Catalysed by ribonucleoside-diphosphate reductase alpha chain: nrdE1, nrdE2; ribonucleoside-diphosphate reductase beta chain: nrdF1, nrdF2, nrdF3.
6) dCDP <=> dCTP. ATP + dCDP <=> ADP + dCTP (R02326, EC 2.7.4.6). Catalysed by nucleoside-diphosphate kinase: ndk.
7) New starting compound: UDP <=> dUDP. dUDP + Thioredoxin disulfide + H2O <=> Thioredoxin + UDP (R02018, EC 1.17.4.1). Catalysed by ribonucleoside-diphosphate reductase alpha chain: nrdE1, nrdE2; ribonucleoside-diphosphate reductase beta chain: nrdF1, nrdF2, nrdF3.
8) dUDP <=> dUTP. ATP + dUDP <=> ADP + dUTP (R02331, EC 2.7.4.6). Catalysed by nucleoside-diphosphate kinase: ndk.

## Reaction sequence 2
1) UDP <=> dUDP. Reaction R02018 (nrdE1, nrdE2, nrdF1, nrdF2, nrdF3), as in step 7 of reaction sequence 1.
2) dUDP <=> dUTP. Reaction R02331 (ndk), as in step 8 of reaction sequence 1.
3) dUTP => dUMP. dUTP + H2O <=> dUMP + Diphosphate (R02100, EC 3.6.1.23). Catalysed by dUTP diphosphatase: dut2 (CVAR_0847), dut1 (CVAR_1575).
4) dUMP => dTMP. dUMP + 5,10-Methylenetetrahydrofolate <=> Dihydrofolate + dTMP (R02101, EC 2.1.1.45). Catalysed by thymidylate synthase: thyA (CVAR_0651). Alternatively: 5,10-Methylenetetrahydrofolate + dUMP + NADPH + H+ <=> Tetrahydrofolate + dTMP + NADP+ (R06613, EC 2.1.1.148). Catalysed by thymidylate synthase (FAD): thyX1 (CVAR_0854), thyX2 (CVAR_1631).
5) dTMP => dTDP. ATP + dTMP <=> ADP + dTDP (R02094, EC 2.7.4.9). Catalysed by dTMP kinase: tmk (CVAR_2173).
6) dTDP <=> dTTP. ATP + dTDP <=> ADP + dTTP (R02093, EC 2.7.4.6). Catalysed by nucleoside-diphosphate kinase: ndk.

## Reaction sequence 3
1) IMP => Xanthosine 5'-phosphate. IMP + NAD+ + H2O <=> Xanthosine 5'-phosphate + NADH + H+ (R01130, EC 1.1.1.205). Catalysed by IMP dehydrogenase: CVAR_2285, guaB (CVAR_2286).
2) Xanthosine 5'-phosphate => GMP. ATP + Xanthosine 5'-phosphate + Ammonia <=> AMP + Diphosphate + GMP (R01230, EC 6.3.5.2). Catalysed by GMP synthase (glutamine-hydrolysing): guaA (CVAR_2283). Alternatively: ATP + Xanthosine 5'-phosphate + L-Glutamine + H2O <=> AMP + Diphosphate + GMP + L-Glutamate (R01231, EC 6.3.5.2). Catalysed by GMP synthase (glutamine-hydrolysing): guaA.
3) GMP <=> GDP. ATP + GMP <=> ADP + GDP (R00332, EC 2.7.4.8). Catalysed by guanylate kinase: gmk (CVAR_1503).
4) GDP <=> GTP. ATP + GDP <=> ADP + GTP (R00330, EC 2.7.4.6). Catalysed by nucleoside-diphosphate kinase: ndk.

## Reaction sequence 4
1) UMP <=> UDP. ATP + UMP <=> ADP + UDP (R00158, EC 2.7.4.22). Catalysed by uridylate kinase: pyrH (CVAR_1701).
2) UDP <=> UTP. ATP + UDP <=> ADP + UTP (R00156, EC 2.7.4.6). Catalysed by nucleoside-diphosphate kinase: ndk.
3) UTP => CTP. ATP + UTP + Ammonia <=> ADP + Orthophosphate + CTP (R00571, EC 6.3.4.2). Catalysed by CTP synthase: pyrG (CVAR_1274). Alternatively: ATP + UTP + L-Glutamine + H2O <=> ADP + Orthophosphate + CTP + L-Glutamate (R00573, EC 6.3.4.2). Catalysed by CTP synthase: pyrG.
4) CTP <=> CDP. ATP + CDP <=> ADP + CTP (R00570, EC 2.7.4.6). Catalysed by nucleoside-diphosphate kinase: ndk.

## Reaction sequence 5
1) IMP => N6-(1,2-Dicarboxyethyl)-AMP. GTP + IMP + L-Aspartate <=> GDP + Orthophosphate + N6-(1,2-Dicarboxyethyl)-AMP (R01135, EC 6.3.4.4). Catalysed by adenylosuccinate synthase: purA (CVAR_0408).
2) N6-(1,2-Dicarboxyethyl)-AMP => AMP. N6-(1,2-Dicarboxyethyl)-AMP <=> Fumarate + AMP (R01083, EC 4.3.2.2). Catalysed by adenylosuccinate lyase: purB (CVAR_0549).
3) AMP <=> ADP. ATP + AMP <=> 2 ADP (R00127, EC 2.7.4.3). Catalysed by adenylate kinase: adk (CVAR_2333).
4) ADP <=> ATP. ATP + NDP <=> ADP + Nucleoside triphosphate (R00331, EC 2.7.4.6). Catalysed by nucleoside-diphosphate kinase: ndk.

## Reaction sequence 6 (genes listed for only part of it)
1) GMP => Guanosine. Reaction R01227. No gene is listed for this step.
2) Guanosine <=> Guanine. Guanosine + Orthophosphate <=> Guanine + alpha-D-Ribose 1-phosphate (R02147, EC 2.4.2.1). Catalysed by purine-nucleoside phosphorylase: deoD (CVAR_2212); purine-nucleoside/S-methyl-5'-thioadenosine phosphorylase / adenosine deaminase: CVAR_1166.
3) Guanine => Xanthine. Guanine + H2O <=> Xanthine + Ammonia (R01676, EC 3.5.4.3). Catalysed by guanine deaminase: guaD (CVAR_2663).
4) Xanthine => Urate. Xanthine + NAD+ + H2O <=> Urate + NADH + H+ (R02103, EC 1.17.1.4). Catalysed by xanthine dehydrogenase small subunit: xdhA (CVAR_2577); xanthine dehydrogenase large subunit: xdhB (CVAR_2578).

## Further reactions
  Adenosine => Inosine. Adenosine + H2O <=> Inosine + Ammonia (R01560, EC 3.5.4.4). Catalysed by adenosine deaminase: CVAR_2234; purine-nucleoside/S-methyl-5'-thioadenosine phosphorylase / adenosine deaminase: CVAR_1166.
  Inosine <=> Hypoxanthine. Inosine + Orthophosphate <=> Hypoxanthine + alpha-D-Ribose 1-phosphate (R01863, EC 2.4.2.1). Catalysed by purine-nucleoside phosphorylase: deoD; purine-nucleoside/S-methyl-5'-thioadenosine phosphorylase / adenosine deaminase: CVAR_1166.
  Hypoxanthine => Xanthine. Hypoxanthine + NAD+ + H2O <=> Xanthine + NADH + H+ (R01768, EC 1.17.1.4). Catalysed by xanthine dehydrogenase small subunit: xdhA; xanthine dehydrogenase large subunit: xdhB.
  Adenine <=> AMP. AMP + Diphosphate <=> Adenine + 5-Phospho-alpha-D-ribose 1-diphosphate (R00190, EC 2.4.2.7). Catalysed by adenine phosphoribosyltransferase: CVAR_1540.
  dGTP => Deoxyguanosine. dGTP + H2O <=> Deoxyguanosine + Triphosphate (R01856, EC 3.1.5.1). Catalysed by dGTPase: CVAR_1071.
  Deoxyguanosine <=> Guanine. Deoxyguanosine + Orthophosphate <=> Guanine + 2-Deoxy-D-ribose 1-phosphate (R01969, EC 2.4.2.1). Catalysed by purine-nucleoside phosphorylase: deoD.
  dGMP <=> dGDP. ATP + dGMP <=> ADP + dGDP (R02090, EC 2.7.4.8). Catalysed by guanylate kinase: gmk.
  Cytosine => Uracil. Cytosine + H2O <=> Uracil + Ammonia (R00974, EC 3.5.4.1). Catalysed by cytosine/creatinine deaminase: codA (CVAR_2648).
  Uracil => UMP. UMP + Diphosphate <=> Uracil + 5-Phospho-alpha-D-ribose 1-diphosphate (R00966, EC 2.4.2.9). Catalysed by uracil phosphoribosyltransferase: upp (CVAR_2215); pyrimidine operon attenuation protein / uracil phosphoribosyltransferase: pyrR (CVAR_1510).
  CMP <=> CDP. ATP + CMP <=> ADP + CDP (R00512, EC 2.7.4.25). Catalysed by CMP/dCMP kinase: CVAR_1281.
  Cytidine => Uridine. Cytidine + H2O <=> Uridine + Ammonia (R01878, EC 3.5.4.5). Catalysed by cytidine deaminase: cdd (CVAR_0102).
  dUMP => dUDP. ATP + dUMP <=> ADP + dUDP (R02098, EC 2.7.4.9). Catalysed by dTMP kinase: tmk.
  dCMP <=> dCDP. ATP + dCMP <=> ADP + dCDP (R01665, EC 2.7.4.25). Catalysed by CMP/dCMP kinase: CVAR_1281.
  Deoxycytidine => Deoxyuridine. Deoxycytidine + H2O <=> Deoxyuridine + Ammonia (R02485, EC 3.5.4.5). Catalysed by cytidine deaminase: cdd.
  dCTP => dUTP. dCTP + H2O <=> dUTP + Ammonia (R02325, EC 3.5.4.13). Catalysed by dCTP deaminase: dcd (CVAR_0323).
  Thymidine <=> Thymine. Thymidine + Orthophosphate <=> Thymine + 2-Deoxy-D-ribose 1-phosphate (R01570, EC 2.4.2.4). Catalysed by thymidine phosphorylase: deoA (CVAR_0103).
  dTTP => dTMP. dTTP + H2O <=> dTMP + Diphosphate (R11323, EC 3.6.1.-). Catalysed by nucleoside triphosphate pyrophosphatase: CVAR_2206.
  Inosine => Hypoxanthine. Inosine + H2O <=> Hypoxanthine + D-Ribose (R01770, EC 3.2.2.1). Catalysed by purine nucleosidase: CVAR_0416.
  Adenosine => Adenine. Adenosine + H2O <=> Adenine + D-Ribose (R01245, EC 3.2.2.1). Catalysed by purine nucleosidase: CVAR_0416.
  Adenosine <=> Adenine. Adenosine + Orthophosphate <=> Adenine + alpha-D-Ribose 1-phosphate (R01561, EC 2.4.2.1). Catalysed by purine-nucleoside phosphorylase: deoD; purine-nucleoside/S-methyl-5'-thioadenosine phosphorylase / adenosine deaminase: CVAR_1166.
  Xanthosine => Xanthine. Xanthosine + H2O <=> Xanthine + D-Ribose (R02143, EC 3.2.2.1). Catalysed by purine nucleosidase: CVAR_0416.
  Xanthosine <=> Xanthine. Xanthosine + Orthophosphate <=> Xanthine + alpha-D-Ribose 1-phosphate (R02297, EC 2.4.2.1). Catalysed by purine-nucleoside phosphorylase: deoD.
  UTP => UMP. UTP + H2O <=> UMP + Diphosphate (R00662, EC 3.6.1.-). Catalysed by nucleoside triphosphate pyrophosphatase: CVAR_2206.
  CTP => CMP. CTP + H2O <=> CMP + Diphosphate (R00515, EC 3.6.1.-). Catalysed by nucleoside triphosphate pyrophosphatase: CVAR_2206.
  Guanosine => Guanine. Guanosine + H2O <=> Guanine + D-Ribose (R01677, EC 3.2.2.1). Catalysed by purine nucleosidase: CVAR_0416.
  XTP => Xanthosine 5'-phosphate. XTP + H2O <=> Xanthosine 5'-phosphate + Diphosphate (R02720, EC 3.6.1.66). Catalysed by XTP/dITP diphosphohydrolase: CVAR_0736.
  dIDP <=> dITP. ATP + dIDP <=> ADP + dITP (R03530, EC 2.7.4.6). Catalysed by nucleoside-diphosphate kinase: ndk.
  dITP => 2'-Deoxyinosine 5'-phosphate. dITP + H2O <=> 2'-Deoxyinosine 5'-phosphate + Diphosphate (R03531, EC 3.6.1.66). Catalysed by XTP/dITP diphosphohydrolase: CVAR_0736.
  Deoxyinosine <=> Hypoxanthine. Deoxyinosine + Orthophosphate <=> Hypoxanthine + 2-Deoxy-D-ribose 1-phosphate (R02748, EC 2.4.2.1). Catalysed by purine-nucleoside phosphorylase: deoD.
  IDP <=> ITP. ATP + IDP <=> ADP + ITP (R00722, EC 2.7.4.6). Catalysed by nucleoside-diphosphate kinase: ndk.
  dAMP <=> dADP. ATP + dAMP <=> ADP + dADP (R01547, EC 2.7.4.3). Catalysed by adenylate kinase: adk.
  Deoxyadenosine => Deoxyinosine. Deoxyadenosine + H2O <=> Deoxyinosine + Ammonia (R02556, EC 3.5.4.4). Catalysed by adenosine deaminase: CVAR_2234.
  Deoxyadenosine <=> Adenine. Deoxyadenosine + Orthophosphate <=> Adenine + 2-Deoxy-D-ribose 1-phosphate (R02557, EC 2.4.2.1). Catalysed by purine-nucleoside phosphorylase: deoD.

The pathway described above: Nucleotide metabolism - Corynebacterium variabile
KEGG pathway cva01232
Class: Pathway map

## Modules complete in this genome
  Adenine ribonucleotide biosynthesis, IMP => ADP,ATP (M00049)
  Guanine ribonucleotide biosynthesis, IMP => GDP,GTP (M00050)
  Pyrimidine ribonucleotide biosynthesis, UMP => UDP/UTP,CDP/CTP (M00052)
  Deoxyribonucleotide biosynthesis, ADP/GDP/CDP/UDP => dATP/dGTP/dCTP/dUTP (M00053)
  Pyrimidine deoxyribonucleotide biosynthesis, UDP => dTTP (M00938)
